# Ribosome - Acinetobacter sp. TTH0-4
KEGG pathway att03010
Organism: Acinetobacter sp. TTH0-4 (Prokaryotes > Bacteria > other Gammaproteobacteria > Acinetobacter)
The steps and any description are KEGG's general ones. This genome's genes are matched to them by orthology.
Only part of this genome's gene assignments is listed here.
Class: Genetic Information Processing > Translation

Genes
* AMQ28_00155: 16S ribosomal RNA [K01977]
* rplJ (AMQ28_09415): large subunit ribosomal protein L10 [K02864]
* AMQ28_10220: 50S ribosomal protein L16 [K02878]
* rplT (AMQ28_05635): large subunit ribosomal protein L20 [K02887]
* rplU (AMQ28_11965): large subunit ribosomal protein L21 [K02888]
* AMQ28_10195: 50S ribosomal protein L23 [K02892]
* rplX (AMQ28_10240): large subunit ribosomal protein L24 [K02895]
* AMQ28_12075: 50S ribosomal protein L25 [K02897]
* rpmA (AMQ28_11970): large subunit ribosomal protein L27 [K02899]
* rpmB (AMQ28_05935): large subunit ribosomal protein L28 [K02902]
* rpmD (AMQ28_10275): large subunit ribosomal protein L30 [K02907]
* rpmE (AMQ28_02670): 50S ribosomal protein L31 [K02909]
* rpmF (AMQ28_04800): large subunit ribosomal protein L32 [K02911]
* rpmG (AMQ28_05940): large subunit ribosomal protein L33 [K02913]
* rpmH (AMQ28_08100): large subunit ribosomal protein L34 [K02914]
* rplD (AMQ28_10190): large subunit ribosomal protein L4 [K02926]
* AMQ28_10245: 50S ribosomal protein L5 [K02931]
* rplL (AMQ28_09420): large subunit ribosomal protein L7/L12 [K02935]
* rplI (AMQ28_01415): large subunit ribosomal protein L9 [K02939]
* rpsA (AMQ28_01645): small subunit ribosomal protein S1 [K02945]
* rpsJ (AMQ28_10180): small subunit ribosomal protein S10 [K02946]
* rpsR (AMQ28_01410): small subunit ribosomal protein S18 [K02963]
* AMQ28_10205: 30S ribosomal protein S19 [K02965]
* rpsU (AMQ28_02170): small subunit ribosomal protein S21 [K02970]
* AMQ28_10270: 30S ribosomal protein S5 [K02988]
